ModelinRefCondition_rib_D_c (bgoli/cbmpy-dev): Citric Acid Cycle
Organism: an organism or community that the file does not name
7 reactions.
The model file names no subsystems; reactions are grouped by the subsystem or pathway that their identifiers have in BiGG, VMH, KEGG or MetaCyc, so a group may be only a fragment of its pathway.

1. isocitrate dehydrogenase (NADP) (ICDHy)
   NADP+ + Isocitrate => CO2 + NADPH + 2-Oxoglutarate  (cytosol)

2. 2 oxoglutarate decarboxylase (OXGDC), EC 4.1.1.71
   2-Oxoglutarate + H+ => CO2 + Succinic semialdehyde  (cytosol)

3. Succinate dehydrogenase (SUCD1), EC 1.3.5.1
   Succinate [cytosol] + FAD [cytosol] <=> FADH2 [extracellular space] + Fumarate [cytosol]

4. fumarase (FUM), EC 4.2.1.2
   H2O + Fumarate <=> L-Malate  (cytosol)

5. malate dehydrogenase (MDH), EC 1.1.1.299, 1.1.1.37
   NAD+ + L-Malate <=> H+ + NADH + Oxaloacetate  (cytosol)

6. citrate synthase (CS), EC 2.3.3.1, 2.3.3.16, 2.3.3.3
   H2O + Acetyl-CoA + Oxaloacetate => H+ + CoA + Citrate  (cytosol)

7. succinyl-CoA synthetase (ADP-forming) (SUCOAS), EC 6.2.1.5
   ATP + CoA + Succinate <=> ADP + Phosphate + Succinyl-CoA  (cytosol)